A KEGG organism pathway
Organism: Neisseria meningitidis G2136 (serogroup B) (Prokaryotes > Bacteria > Betaproteobacteria > Neisseria)
The steps and any description are KEGG's general ones. This genome's genes are matched to them by orthology.
Only part of this genome's gene assignments is listed here.

## Reaction sequence 1 (genes listed for only part of it)
1. Sedoheptulose 7-phosphate <=> D-glycero-beta-D-manno-Heptose 7-phosphate (R05645, EC 5.3.1.28). Catalysed by D-sedoheptulose 7-phosphate isomerase: gmhA (NMBG2136_1992).
2. D-glycero-beta-D-manno-Heptose 7-phosphate => D-glycero-beta-D-manno-Heptose 1,7-bisphosphate. ATP + D-glycero-beta-D-manno-Heptose 7-phosphate <=> ADP + D-glycero-beta-D-manno-Heptose 1,7-bisphosphate (R05646, EC 2.7.1.167). Catalysed by D-glycero-beta-D-manno-heptose-7-phosphate kinase: NMBG2136_0766.
3. D-glycero-beta-D-manno-Heptose 1,7-bisphosphate => D-glycero-beta-D-manno-Heptose 1-phosphate. Reaction R05647.
4. D-glycero-beta-D-manno-Heptose 1-phosphate => ADP-D-glycero-beta-D-manno-heptose. ATP + D-glycero-beta-D-manno-Heptose 1-phosphate <=> Diphosphate + ADP-D-glycero-beta-D-manno-heptose (R05644, EC 2.7.7.70). Catalysed by D-glycero-beta-D-manno-heptose 1-phosphate adenylyltransferase: NMBG2136_1975.
5. ADP-D-glycero-beta-D-manno-heptose <=> ADP-L-glycero-beta-D-manno-heptose (R05176, EC 5.1.3.20). Catalysed by ADP-L-glycero-D-manno-heptose 6-epimerase: gme (NMBG2136_0769).

## Reaction sequence 2
1. D-Glucose 1-phosphate => dTDP-glucose. dTTP + D-Glucose 1-phosphate <=> Diphosphate + dTDP-glucose (R02328, EC 2.7.7.24). Catalysed by glucose-1-phosphate thymidylyltransferase: NMBG2136_0063, NMBG2136_0081.
2. dTDP-glucose => dTDP-4-oxo-6-deoxy-D-glucose. dTDP-glucose <=> dTDP-4-oxo-6-deoxy-D-glucose + H2O (R06513, EC 4.2.1.46). Catalysed by dTDP-glucose 4,6-dehydratase: NMBG2136_0064, NMBG2136_0080.
3. dTDP-4-oxo-6-deoxy-D-glucose <=> dTDP-4-dehydro-beta-L-rhamnose (R06514, EC 5.1.3.13). Catalysed by dTDP-4-dehydrorhamnose 3,5-epimerase: rfbC1 (NMBG2136_0062), rfbC2 (NMBG2136_0082).
4. dTDP-4-dehydro-beta-L-rhamnose => dTDP-L-rhamnose. dTDP-L-rhamnose + NADP+ <=> dTDP-4-dehydro-beta-L-rhamnose + NADPH + H+ (R02777, EC 1.1.1.133). Catalysed by dTDP-4-dehydrorhamnose reductase: rfbD (NMBG2136_0707).

## Reaction sequence 3 (genes listed for only part of it)
1. D-Ribulose 5-phosphate <=> D-Arabinose 5-phosphate. Reaction R01530.
2. D-Arabinose 5-phosphate => 3-Deoxy-D-manno-octulosonate 8-phosphate. 3-Deoxy-D-manno-octulosonate 8-phosphate + Orthophosphate <=> Phosphoenolpyruvate + D-Arabinose 5-phosphate + H2O (R03254, EC 2.5.1.55). Catalysed by 2-dehydro-3-deoxyphosphooctonate aldolase (KDO 8-P synthase): kdsA (NMBG2136_1190).
3. 3-Deoxy-D-manno-octulosonate 8-phosphate => 3-Deoxy-D-manno-octulosonate. Reaction R03350.
4. 3-Deoxy-D-manno-octulosonate => CMP-3-deoxy-D-manno-octulosonate. CTP + 3-Deoxy-D-manno-octulosonate <=> Diphosphate + CMP-3-deoxy-D-manno-octulosonate (R03351, EC 2.7.7.38). Catalysed by 3-deoxy-manno-octulosonate cytidylyltransferase (CMP-KDO synthetase): kdsB (NMBG2136_0622).

## Further reactions
Sedoheptulose 7-phosphate <=> D-glycero-alpha-D-manno-Heptose 7-phosphate (R09769, EC 5.3.1.28). Catalysed by D-sedoheptulose 7-phosphate isomerase: gmhA.
D-Glucose 1-phosphate <=> UDP-glucose. UTP + D-Glucose 1-phosphate <=> Diphosphate + UDP-glucose (R00289, EC 2.7.7.9). Catalysed by UTP--glucose-1-phosphate uridylyltransferase: galU (NMBG2136_0576).
N-Acetyl-alpha-D-glucosamine 1-phosphate => UDP-N-acetyl-alpha-D-glucosamine. UTP + N-Acetyl-alpha-D-glucosamine 1-phosphate <=> Diphosphate + UDP-N-acetyl-alpha-D-glucosamine (R00416, EC 2.7.7.23). Catalysed by bifunctional UDP-N-acetylglucosamine pyrophosphorylase / glucosamine-1-phosphate N-acetyltransferase: glmU (NMBG2136_0039).

The pathway described above: O-Antigen nucleotide sugar biosynthesis - Neisseria meningitidis G2136 (serogroup B)
KEGG pathway nmd00541
Class: Metabolism > Glycan biosynthesis and metabolism

## Modules complete in this genome
CMP-KDO biosynthesis, ribulose-5P => CMP-KDO (M00063)
ADP-LDmanHep biosynthesis, sedoheptulose-7P => ADP-LDmanHep (M00064)
dTDP-L-Rha biosynthesis, Glc-1P => dTDP-L-Rha (M00793)
